Arginine and proline metabolism in Anaerococcus vaginalis ATCC 51170
Subsystem of AGORA 1.03 Anaerococcus vaginalis ATCC 51170, a genome-scale metabolic model of Anaerococcus vaginalis ATCC 51170. It holds 20 reactions and 16 genes.

1. 1-Pyrroline-4-hydroxy-2-carboxylate aminohydrolase (decyclizing) (1P4H2CBXLAH)
   1-Pyrroline-4-hydroxy-2-carboxylate + H2O + H+ <-> 2,5-Dioxopentanoate + Ammonium  (cytosol)
   Genes: g.2788.peg.307

2. Arginine deiminase (ARGDA)
   L-argininium(1+) + H2O -> L-citrulline + Ammonium  (cytosol)
   Genes: g.2788.peg.1225 or g.2788.peg.1225

3. arginine decarboxylase (ARGDC), EC 4.1.1.19
   L-argininium(1+) + H+ -> agmatinium(2+) + CO2  (cytosol)
   Genes: g.2788.peg.161

4. Carbamate kinase (CBMKr), EC 2.7.2.2
   ATP + CO2 + Ammonium <-> ADP + Carbamoyl phosphate + 2 H+  (cytosol)
   Genes: g.2788.peg.1290

5. N-acetylornithine carbamoyltransferase (ACOCT)
   N(2)-acetyl-L-ornithine + Carbamoyl phosphate -> N-Acetyl-L-citrulline + phosphate  (cytosol)
   Genes: 655811.4.peg.469 or 655811.4.peg.682

6. N-succinyl-L-ornithine transcarbamylase (SUCORNTC)
   Carbamoyl phosphate + N2-Succinyl-L-ornithine -> phosphate + N-succinyl-L-citrulline  (cytosol)

7. N-succinyl-L-citrulline desuccinylase (spontaneous) (SUCCITRDSs)
   H2O + N-succinyl-L-citrulline -> L-citrulline + H+ + Succinate  (cytosol)

8. putative succinylornthine synthesis (hypothetical reaction) (HYPSUCORNS)
   Ornithine + Succinate -> H2O + N2-Succinyl-L-ornithine  (cytosol)

9. L-Erythro-4-Hydroxyglutamate:2-Oxoglutarate Aminotransferase (EHGLAT), EC 2.6.1.23
   2-Oxoglutarate + erythro-4-hydroxy-L-glutamate(1-) -> 4-hydroxy-2-oxoglutarate(2-) + L-glutamate(1-)  (cytosol)
   Genes: g.2788.peg.1004

10. glutamate 5-kinase (GLU5K), EC 2.7.2.11
   ATP + L-glutamate(1-) -> ADP + L-Glutamate 5-phosphate  (cytosol)
   Genes: 655811.4.peg.624

11. Glutamate-5-semialdehyde dehydrogenase, reversible (G5SDr)
   L-Glutamate 5-phosphate + H+ + NADPH <-> L-Glutamate 5-semialdehyde + NADP+ + phosphate  (cytosol)
   Genes: 655811.4.peg.623

12. ornithine transacetylase (ORNTAC), EC 2.3.1.35
   N(2)-acetyl-L-ornithine + L-glutamate(1-) <-> N-acetyl-L-glutamate(2-) + Ornithine  (cytosol)
   Genes: 655811.4.peg.681

13. methylthioadenosine nucleosidase (MTAN), EC 3.2.2.16, 3.2.2.9
   5-Methylthioadenosine + H2O -> 5-Methylthio-D-ribose + Adenine  (cytosol)
   Genes: g.2788.peg.746 and g.2788.peg.746

14. 5-methylthioribose kinase (MTRK), EC 2.7.1.100
   5-Methylthio-D-ribose + ATP -> 5-Methylthio-5-deoxy-D-ribose 1-phosphate + ADP + H+  (cytosol)
   Genes: g.2788.peg.1336

15. 5-Methylthioribose-1-Phosphate Isomerase (MTRI), EC 5.3.1.23
   5-Methylthio-5-deoxy-D-ribose 1-phosphate <-> 5-Methylthio-5-deoxy-D-ribulose 1-phosphate  (cytosol)
   Genes: g.2788.peg.1223

16. L-ProlineNADP+ 5-oxidoreductase (P5CRyr)
   NADP+ + L-proline <-> 1-Pyrroline-5-carboxylate + 2 H+ + NADPH  (cytosol)
   Genes: 655811.4.peg.622

17. L-ProlineNAD+ 5-Oxidoreductase (PRO1x), EC 1.5.1.2, 1.5.99.8
   NAD+ + L-proline -> 1-Pyrroline-5-carboxylate + 2 H+ + NADH  (cytosol)
   Genes: g.2788.peg.1132

18. Succinylarginine dihydrolase (SADH), EC 3.5.3.23
   2 H2O + 2 H+ + N2-Succinyl-L-arginine -> CO2 + 2 Ammonium + N2-Succinyl-L-ornithine  (cytosol)
   Genes: g.2788.peg.1225

19. Spermidine acetyltransferase (SPMDAT1), EC 2.3.1.57
   Acetyl-CoA + Spermidine -> N(1)-acetylspermidinium(2+) + CoA + H+  (cytosol)
   Genes: g.2788.peg.1020

20. Spermidine acetyltransferase (N8) (SPMDAT2), EC 2.3.1.57, 2.6.1.29
   Acetyl-CoA + Spermidine -> CoA + H+ + N(8)-acetylspermidinium(2+)  (cytosol)
   Genes: g.2788.peg.1020